Valine, leucine and isoleucine degradation in Pediococcus damnosus
Subsystem of KBase model GCF_001611135.1, a genome-scale metabolic model of Pediococcus damnosus. It holds 7 reactions.
The model file names no subsystems; reactions are grouped by the subsystem or pathway that their identifiers have in BiGG, VMH, KEGG or MetaCyc, so a group may be only a fragment of its pathway.

1. acetyl-CoA:propanoyl-CoA 2-C-acetyltransferase, EC 2.3.1.16, 2.3.1.9
   Acetyl-CoA + Propionyl-CoA → CoA + 2-Methylacetoacetyl-CoA  (cytosol)

2. (2S,3S)-3-hydroxy-2-methylbutanoyl-CoA:NAD+ oxidoreductase, EC 1.1.1.178, 1.1.1.35
   NADH + H+ + 2-Methylacetoacetyl-CoA → NAD + 2-methyl-3-hydroxy-butyryl-CoA  (cytosol)

3. (2S,3S)-3-Hydroxy-2-methylbutanoyl-CoA hydro-liase, EC 4.2.1.17
   2-methyl-3-hydroxy-butyryl-CoA → H2O + Tiglyl-CoA  (cytosol)

4. L-Valine:NAD+ oxidoreductase(deaminating), EC 1.4.1.-, 1.4.1.23, 1.4.1.9
   NADH + NH3 + H+ + 3-Methyl-2-oxobutanoate → H2O + NAD + L-Valine  (cytosol)

5. (S)-3-Hydroxy-3-methylglutaryl-CoA hydro-lyase (trans-3-methylglutaconyl-CoA-forming), EC 4.2.1.18
   HMG-CoA → H2O + 3-Methylglutaconyl-CoA  (cytosol)

6. 3-Methylcrotonoyl-CoA:carbon-dioxide ligase (ADP-forming), EC 6.4.1.4
   ADP + Phosphate + H+ + 3-Methylglutaconyl-CoA → ATP + H2CO3 + Dimethylacryloyl-CoA  (cytosol)

7. L-leucine:NAD+ oxidoreductase(deaminating), EC 1.4.1.9
   NADH + NH3 + H+ + 4MOP → H2O + NAD + L-Leucine  (cytosol)